De Novo Triacylglycerol Biosynthesis TG(14:0/16:1(9Z)/18:1(11Z)) (SMP0088027, PW089046)

Organism: Rattus norvegicus
Category: Metabolic
Propagated by homology from PW017294

Reactions
1. NADH + Dihydroxyacetone phosphate + Hydrogen Ion => NAD + Glycerol 3-phosphate; catalysed by Glycerol-3-phosphate dehydrogenase [NAD(+)], cytoplasmic (Gpd1l)
2. Tetradecanoyl-CoA + Glycerol 3-phosphate => Coenzyme A + LPA(14:0/0:0); catalysed by Glycerol-3-phosphate acyltransferase 2, mitochondrial (Gpat2)
3. Transport: LPA(14:0/0:0) [Mitochondrial Outer Membrane] => LPA(14:0/0:0) [Endoplasmic Reticulum Membrane]
4. LPA(14:0/0:0) + Palmitoleyl-CoA => Coenzyme A + PA(14:0/16:1(9Z)); catalysed by 1-acylglycerol-3-phosphate O-acyltransferase 1
5. Water + PA(14:0/16:1(9Z)) => DG(14:0/16:1(9Z)/0:0) + Phosphate; catalysed by Lipin 2
6. DG(14:0/16:1(9Z)/0:0) + cis-Vaccenoyl-CoA => Coenzyme A + TG(14:0/16:1(9Z)/18:1(11Z)); catalysed by Diacylglycerol O-acyltransferase (Dgat1)

Linked pathways
Glycolysis via Dihydroxyacetone phosphate

Proteins
Glycerol-3-phosphate dehydrogenase [NAD(+)] (Gpd1l, D3ZAP9); Glycerol-3-phosphate acyltransferase 2, mitochondrial (Gpat2, D3ZI76); 1-acylglycerol-3-phosphate O-acyltransferase 1; Lipin 2; Diacylglycerol O-acyltransferase 1 (Dgat1, Q9ERM3)

Metabolites
Coenzyme A; DG(14:0/16:1(9Z)/0:0); Dihydroxyacetone phosphate; Glycerol 3-phosphate; Hydrogen Ion; LPA(14:0/0:0); NAD; NADH; PA(14:0/16:1(9Z)); Palmitoleyl-CoA; Phosphate; TG(14:0/16:1(9Z)/18:1(11Z)); Tetradecanoyl-CoA; Water; cis-Vaccenoyl-CoA

Description
A triglyceride (TG, triacylglycerol, TAG, or triacylglyceride) is an ester derived from glycerol and three fatty acids. Triglycerides are the main constituents of body fat in humans and other animals, as well as vegetable fat. They are also present in the blood to enable the bidirectional transference of adipose fat and blood glucose from the liver, and are a major component of human skin oils (Wikipedia). De novo biosynthesis of triglycerides is also known as the phosphatidic acid pathway, and it is mainly associated with the liver and adipose tissue. All membrane-localized enzymes are coloured dark green in the image. First, dihydroxyacetone phosphate (or glycerone phosphate) from glycolysis is used by the cytosolic enzyme glycerol-3-phosphate dehydrogenase [NAD(+)] to synthesize sn-glycerol 3-phosphate. Second, the mitochondrial outer membrane enzyme glycerol-3-phosphate acyltransferase esterifies an acyl-group to the sn-1 position of sn-glycerol 3-phosphate to form 1-acyl-sn-glycerol 3-phosphate (lysophosphatidic acid or LPA). The next three steps are localized to the endoplasmic reticulum membrane. The enzyme 1-acyl-sn-glycerol-3-phosphate acyltransferase converts LPA into phosphatidic acid (1,2-diacyl-sn-glycerol 3-phosphate) by esterifying an acyl-group to the sn-2 position of the glycerol backbone. Next, magnesium-dependent phosphatidate phosphatase catalyzes the conversion of phosphatidic acid into diacylglycerol. Last, the enzyme diacylglycerol O-acyltransferase synthesizes triacylglycerol from diacylglycerol and a fatty acyl-CoA.